Anaplerotic Reactions in an organism or community that the file does not name
Subsystem of JB_bin_30_pep (JianfengLiu1/Biohydrogen_GEMs_iMeta), a genome-scale metabolic model of an organism or community that the file does not name. It holds 3 reactions and 1 gene.
The model file names no subsystems; reactions are grouped by the subsystem or pathway that their identifiers have in BiGG, VMH, KEGG or MetaCyc, so a group may be only a fragment of its pathway.

1. Isocitrate lyase (ICL), EC 4.1.3.1
   Isocitrate → Glyoxylate + Succinate  (cytosol)

2. Inorganic diphosphatase (PPA), EC 3.6.1.1
   H2O + Diphosphate → H+ + 2 Phosphate  (cytosol)
   Genes: JB_bin_30_GM000392

3. Inorganic triphosphatase (PPA2), EC 3.6.1.25
   H2O + Inorganic triphosphate → H+ + Phosphate + Diphosphate  (cytosol)
   Genes: JB_bin_30_GM000392